One subsystem of Generated by homology with MetaCyc database (JunGeng/Microbiota-D3), a genome-scale metabolic model of Limosilactobacillus fermentum IFO 3956: 7 reactions and 8 genes.

- ATP + 3-phospho-D-glycerate ⇌ ADP + 3-phospho-D-glyceroyl-phosphate in the system. phosphoglycerate kinase;3-phosphoglycerate kinase (EC 2.7.2.3), encoded by FA028_RS09285 [WP_003682636.1]. Rhea 14804; KEGG R01512.
- D-glyceraldehyde 3-phosphate + NAD+ + phosphate ⇌ 3-phospho-D-glyceroyl-phosphate + NADH + H+ in the system. glyceraldehyde-3-phosphate dehydrogenase;NAD-dependent glyceraldehyde-3-phosphate dehydrogenase;NAD+-dependent glyceraldehyde-3-phosphate dehydrogenase;glyceraldehyde 3-phosphate dehydrogenase (EC 1.2.1.12), encoded by gap [WP_012390875.1]. Rhea 10303; KEGG R01061.
- D-erythrose 4-phosphate + D-xylulose 5-phosphate ⇌ beta-D-fructofuranose 6-phosphate + D-glyceraldehyde 3-phosphate in the system. transketolase;D-fructose 6-phosphate:D-glyceraldehyde-3-phosphate glycolaldehydetransferase (EC 2.2.1.1), encoded by WP_012391737.1. Rhea 27629; KEGG R01830, R01067.
- Sedoheptulose7-phosphate + D-glyceraldehyde 3-phosphate ⇌ ribose-5-phosphate + D-xylulose 5-phosphate in the system. transketolase;sedoheptulose-7-phosphate:D-glyceraldehyde-3-phosphate glycoaldehyde transferase (EC 2.2.1.1), encoded by WP_012391737.1. Rhea 10511; KEGG R01641.
- ribose-5-phosphate ⇌ D-ribulose 5-phosphate in the system. ribose-5-phosphate isomerase;ribose-5-phosphate isomerase A;ribose 5-phosphate isomerase (EC 5.3.1.6), encoded by rpiA [WP_003681165.1] or WP_012390829.1. Rhea 14660; KEGG R01056.
- D-ribulose 5-phosphate ⇌ D-xylulose 5-phosphate in the system. ribulose-phosphate 3-epimerase;ribulose phosphate 3-epimerase;pentose-5-phosphate 3-epimerase (EC 5.1.3.1), encoded by rpe [WP_003686276.1]. Rhea 13680; KEGG R01529.
- D-glyceraldehyde 3-phosphate ⇌ glycerone phosphate in the system. triose phosphate isomerase;D-glyceraldehyde-3-phosphate aldose-ketose-isomerase;triosephosphate isomerase;triose-phosphate isomerase (EC 5.3.1.1), encoded by tpiA [WP_003682638.1] or WP_003685830.1. Rhea 18588; KEGG R01015.

Subsystem: formaldehyde assimilation III (dihydroxyacetone cycle)